Cysteine and methionine metabolism in Pyrococcus sp. (strain NA2)
Subsystem of Path2Models BMID000000140533, a genome-scale metabolic model of Pyrococcus sp. (strain NA2). It holds 27 reactions and 19 genes.
The model assigns no subsystems; reactions are grouped by the KEGG pathway of their KEGG reaction, so a group may be only a fragment of its pathway. Arrows are two-way because the pipeline did not curate directions.

1. L-serine hydro-lyase (adding homocysteine; L-cystathionine-forming) (MNXR1363_i), EC 4.2.1.22
   H2O + L-cystathionine dizwitterion <=> homocysteine zwitterion + L-serine  (intracellular)
   Genes: PNA2_RS07995

2. 5-Methyltetrahydropteroyltri-L-glutamate:L-homocysteine S-methyltransferase (MNXR7613_i), EC 2.1.1.14
   homocysteine zwitterion + 5-methyltetrahydropteroyltri-L-glutamate(4-) <=> tetrahydropteroyltri-L-glutamate(4-) + L-methionine zwitterion  (intracellular)
   Genes: PNA2_RS07530 or PNA2_RS07535

3. ATP:L-methionine S-adenosyltransferase (MNXR3487_i), EC 2.5.1.6
   H2O + ATP + L-methionine zwitterion <=> diphosphate(3-) + S-adenosyl-L-methionine + phosphate  (intracellular)
   Genes: PNA2_RS02175

4. S-adenosyl-L-methionine carboxy-lyase [(5-deoxy-5-adenosyl)(3-aminopropyl)methylsulfonium-forming] (MNXR484_i), EC 4.1.1.50
   H(+) + S-adenosyl-L-methionine <=> CO(2) + S-adenosylmethioninaminium  (intracellular)
   Genes: speD

5. S-adenosylmethioninamine:putrescine 3-aminopropyltransferase (MNXR4892_i), EC 2.5.1.16
   H(+) + spermidine(3+) + 5'-S-methyl-5'-thioadenosine <=> putrescine + S-adenosylmethioninaminium  (intracellular)
   Genes: speE

6. S-adenosylmethioninamine:spermidine 3-aminopropyltransferase (MNXR4895_i), EC 2.5.1.16, 2.5.1.22
   H(+) + 5'-S-methyl-5'-thioadenosine + spermine(4+) <=> spermidine(3+) + S-adenosylmethioninaminium  (intracellular)
   Genes: speE

7. S-Adenosyl-L-methionine:DNA (cytosine-5-)-methyltransferase (MNXR59724_i), EC 2.1.1.37
   H(+) + a DNA 5-methylcytosine + S-adenosyl-L-homocysteine <=> DNA-Cytosines + S-adenosyl-L-methionine  (intracellular)
   Genes: PNA2_RS02885

8. S-Adenosyl-L-methionine:L-homocysteine S-methyltransferase (MNXR2929_i), EC 2.1.1.-, 2.1.1.10
   H(+) + S-adenosyl-L-homocysteine + L-methionine zwitterion <=> homocysteine zwitterion + S-adenosyl-L-methionine  (intracellular)
   Genes: PNA2_RS07530 or PNA2_RS07535

9. S-Adenosyl-L-homocysteine hydrolase (MNXR578_i), EC 3.3.1.1
   S-adenosyl-L-homocysteine + H2O <=> homocysteine zwitterion + adenosine  (intracellular)
   Genes: PNA2_RS05925

10. 5-Methyltetrahydrofolate:L-homocysteine S-methyltransferase (MNXR3495_i), EC 2.1.1.13, 2.1.1.14
   L-methionine zwitterion + (6S)-5,6,7,8-tetrahydrofolate <=> homocysteine zwitterion + 5-methyltetrahydrofolate(2-)  (intracellular)
   Genes: PNA2_RS07530 or PNA2_RS07535

11. Trimethylaminoacetate:L-homosysteine S-methyltransferase (MNXR949_i), EC 2.1.1.5
   homocysteine zwitterion + betaine <=> N,N-dimethylglycine zwitterion + L-methionine zwitterion  (intracellular)
   Genes: PNA2_RS07530 or PNA2_RS07535

12. L-cystathionine cysteine-lyase (deaminating; 2-oxobutanoate-forming) (MNXR1358_i), EC 4.4.1.1
   H2O + L-cystathionine dizwitterion <=> NH4(+) + 2-oxobutanoate + L-cysteine zwitterion  (intracellular)
   Genes: PNA2_RS08000

13. O3-acetyl-L-serine:hydrogen-sulfide 2-amino-2-carboxyethyltransferase (MNXR30965_i), EC 2.5.1.47, 2.5.1.49, 2.5.1.65, 4.2.99.8
   acetate + L-cysteine zwitterion <=> O-acetyl-L-serine zwitterion + hydrogen sulfide  (intracellular)
   Genes: PNA2_RS02145

14. L-Cysteine hydrogen-sulfide-lyase (deaminating; pyruvate-forming) (MNXR32753_i), EC 4.1.99.1, 4.4.1.1, 4.4.1.8
   H2O + L-cysteine zwitterion <=> H(+) + NH4(+) + pyruvate + hydrogen sulfide  (intracellular)
   Genes: PNA2_RS08000

15. L-Cystine L-Cysteine-lyase (deaminating) (MNXR1351_i), EC 4.4.1.1, 4.4.1.8
   H2O + L-cystine zwitterion <=> NH4(+) + pyruvate + 3-disulfanyl-L-alanine zwitterion  (intracellular)
   Genes: PNA2_RS08000

16. L-cysteine:2-oxoglutarate aminotransferase (MNXR1357_i), EC 2.6.1.1
   2-oxoglutarate + L-cysteine zwitterion <=> 3-mercaptopyruvate + glutamate(1-)  (intracellular)
   Genes: PNA2_RS07165

17. L-Cysteine:2-oxoglutarate aminotransferase (MNXR30967_i), EC 2.6.1.1, 2.6.1.3
   2-oxoglutarate + L-cysteine zwitterion <=> 3-mercaptopyruvate + L-glutamate  (intracellular)
   Genes: PNA2_RS07165

18. L-cysteate:2-oxoglutarate aminotransferase (MNXR31786_i), EC 2.6.1.1
   2-oxoglutarate + L-cysteate(1-) <=> 3-sulfonatopyruvate(2-) + L-glutamate  (intracellular)
   Genes: PNA2_RS07165

19. (R)-2-hydroxyacid:NAD+ oxidoreductase (MNXR4857_i), EC 1.1.1.-, 1.1.1.272, 1.1.1.337
   H(+) + NADH(2-) + 3-sulfonatopyruvate(2-) <=> (R)-3-sulfolactate + NAD(+)  (intracellular)
   Genes: PNA2_RS09370

20. (R)-2-hydroxyacid:NADP+ oxidoreductase (MNXR4858_i), EC 1.1.1.-, 1.1.1.272, 1.1.1.338
   H(+) + 3-sulfonatopyruvate(2-) + NADPH <=> NADP(+) + (R)-3-sulfolactate  (intracellular)
   Genes: PNA2_RS09370

21. L-Aspartate-4-semialdehyde:NADP+ oxidoreductase (phosphorylating) (MNXR832_i), EC 1.2.1.11
   H(+) + 4-phosphonato-L-aspartic acid(2-) + NADPH <=> L-aspartate 4-semialdehyde + NADP(+) + phosphate  (intracellular)
   Genes: asd

22. L-Homoserine:NAD+ oxidoreductase (MNXR3044_i), EC 1.1.1.3
   H(+) + NADH(2-) + L-aspartate 4-semialdehyde <=> L-homoserine zwitterion + NAD(+)  (intracellular)
   Genes: PNA2_RS07520

23. L-homoserine:NADP+ oxidoreductase (MNXR3045_i), EC 1.1.1.3
   H(+) + L-aspartate 4-semialdehyde + NADPH <=> L-homoserine zwitterion + NADP(+)  (intracellular)
   Genes: PNA2_RS07520

24. 3-sulfino-L-alanine:2-oxoglutarate aminotransferase (MNXR54915_i), EC 2.6.1.-, 2.6.1.1
   2-oxoglutarate + 3-sulfino-L-alanine <=> 3-sulfinyl-pyruvate + L-glutamate  (intracellular)
   Genes: PNA2_RS07165

25. ATP:L-aspartate 4-phosphotransferase (MNXR861_i), EC 2.7.2.4
   ATP + L-aspartate(1-) <=> 4-phosphonato-L-aspartic acid(2-) + ADP  (intracellular)
   Genes: PNA2_RS08645 or PNA2_RS08650

26. 5-Methylthio-5-deoxy-D-ribose-1-phosphate ketol-isomerase (MNXR3650_i), EC 5.3.1.23
   S-methyl-5-thio-alpha-D-ribose 1-phosphate(2-) <=> S-methyl-5-thio-D-ribulose 1-phosphate(2-)  (intracellular)
   Genes: mtnA

27. S-methyl-5'-thioadenosine:phosphate S-methyl-5-thio-alpha-D-ribosyl-transferase (MNXR3639_i), EC 2.4.2.28
   adenine + S-methyl-5-thio-alpha-D-ribose 1-phosphate(2-) <=> 5'-S-methyl-5'-thioadenosine + phosphate  (intracellular)
   Genes: PNA2_RS03325 or mtnP

Genes: PNA2_RS07995, PNA2_RS08000, PNA2_RS08645, PNA2_RS08650, asd, PNA2_RS07520, mtnA, PNA2_RS03325, mtnP, speE, speD, PNA2_RS07530, PNA2_RS07535, PNA2_RS02175, PNA2_RS05925, PNA2_RS02885, PNA2_RS02145, PNA2_RS07165, PNA2_RS09370